Organism: Saccharomyces cerevisiae
Category: Metabolic

Summary:
The biosynthesis of cardiolipin (CL) begins in the endoplasmic reticulum. Glycerone phosphate interacts with an NADPH resulting in the release of NADP and glycerol 3-phosphate. Glycerol 3-phosphate reacts with glycerol-3-phosphate O-acyltransferase resulting in the release of 1-acyl-sn-glycerol 3-phosphate (lysophosphatidic acid or LysoPA). The resulting compound reacts with an acyl-CoA via lysophosphatidate acyltransferase, resulting in the release of a phosphatidic acid (PA or 1,2-diacyl-sn-glycerol 3-phosphate). Phosphatidic acid is transported to the mitochondrial outer membrane. Once in, it gets transported into the mitochondrial inner membrane. The phosphatidic acid reacts with cytidine triphosphate through a phosphatidate cytidyltransferase resulting in the release of a CDP-diacylglycerol (CDP-DG). The resulting compound reacts with a glycerol 3-phosphate through a CDP-diacylglycerol-glycerol-3-phosphate 3-phosphatidyltransferase resulting in the release of cytidine monophosphate and phosphatidylglycerophosphate (PGP). PGP reacts with phosphatidylglycerophosphatase GEP4 resulting in the release of phosphatidylglycerol (PG). PG reacts with a CDP-DG through a cardiolipin synthase resulting in the release of CL and cytidine monophosphate. Cardiolipin remodelling begins with the removal of an acyl chain to form 1-monolysocardiolipin (1-MLCL) via the lipase Cld1p. This is followed by the enzyme Taz1p transferring an acyl chain from a phospholipid (e.g. phosphatidylcholine) to reform cardiolipin.

Reactions:
1. Hydrogen Ion + Glycerone phosphate + NADPH => NADP + Glycerol 3-phosphate
2. (2E)-Hexadecenoyl-CoA + Glycerol 3-phosphate => Coenzyme A + 1-palmitoylglycerol 3-phosphate; catalysed by Glycerol-3-phosphate O-acyltransferase (GPT2, SCT1)
3. Palmityl-CoA + 1-palmitoylglycerol 3-phosphate => Coenzyme A + PA(16:0/16:0); catalysed by oleoyl-CoA: lysophosphatidate acyltransferase (LOA1, ALE1, TGL4, SLC1, TGL5)
4. Transport: PA(16:0/16:0) [Mitochondrial Outer Membrane] => PA(16:0/16:0) [Inner Membrane]; transporter: Ups1/Mdm35p heterodimer (UPS1, MDM35)
5. Transport: PA(16:0/16:0) [Endoplasmic Reticulum] => PA(16:0/16:0) [Mitochondrial Outer Membrane]; transporter: ERMES COMPLEX (MMM1, MDM12, MDM10, MDM34)
6. Cytidine triphosphate + Hydrogen Ion + PA(16:0/16:0) => Pyrophosphate + CDP-DG(16:0/16:0); catalysed by Phosphatidate cytidylyltransferase (CDS1, TAM41); EC 2.7.7.41
7. Glycerol 3-phosphate + CDP-DG(16:0/16:0) => Cytidine monophosphate + PGP(16:0/16:0) + Hydrogen Ion; catalysed by CDP-diacylglycerol--glycerol-3-phosphate 3-phosphatidyltransferase (PGS1); EC 2.7.8.5
8. Water + PGP(16:0/16:0) => PG(16:0/16:0) + Phosphate; catalysed by Phosphatidylglycerophosphatase GEP4, mitochondrial (GEP4); EC 3.1.3.27
9. PG(16:0/16:0) + CDP-DG(16:1(9Z)/24:0) => Cytidine monophosphate + Hydrogen Ion + CL(16:0/16:0/16:1(9Z)/24:0); catalysed by Cardiolipin synthase (CMP-forming) (CRD1); EC 2.7.8.41
10. CL(16:0/16:0/16:1(9Z)/24:0) => CL(16:0/16:0/16:1(9Z)/24:0) (the change is not specified)
11. CL(16:0/16:0/16:1(9Z)/24:0) => 1-MLCL(0:0/16:0/16:0/16:0); catalysed by lipase Cldp1 (CENPK1137D_3078)
12. 1-MLCL(0:0/16:0/16:0/16:0) => 2-MLCL(16:0/16:0/16:0/0:0)
13. 2-MLCL(16:0/16:0/16:0/0:0) => 2-MLCL(16:0/16:0/16:0/0:0) (the change is not specified)
14. 2-MLCL(16:0/16:0/16:0/0:0) => CL(16:0/16:0/16:1(9Z)/24:0); catalysed by transacylase Taz1p (CENPK1137D_1833)

Proteins:
Glycerol-3-phosphate O-acyltransferase 2 (GPT2, P36148); Glycerol-3-phosphate O-acyltransferase 1 (SCT1, P32784); acyl-CoA:lyso-phospholipid acyltransferase (ALE1, Q08548); Probable 1-acyl-sn-glycerol-3-phosphate acyltransferase (SLC1, P33333); Lipase 4 (TGL4, P36165); Lysophosphatidic acid:oleoyl-CoA acyltransferase 1 (LOA1, Q06508); Lipase 5 (TGL5, Q12043); CDP-diacylglycerol--glycerol-3-phosphate 3-phosphatidyltransferase (PGS1, P25578); Phosphatidate cytidylyltransferase, mitochondrial (TAM41, P53230); Phosphatidylglycerophosphatase GEP4, mitochondrial (GEP4, P38812); Protein UPS1, mitochondrial (UPS1, Q05776); Mitochondrial distribution and morphology protein 34 (MDM34, P53083); Phosphatidate cytidylyltransferase (CDS1, P38221); Mitochondrial distribution and morphology protein 35 (MDM35, O60200); Maintenance of mitochondrial morphology protein 1 (MMM1, P41800); Mitochondrial distribution and morphology protein 10 (MDM10, P18409); Mitochondrial distribution and morphology protein 12 (MDM12, Q92328); Cardiolipin synthase (CMP-forming) (CRD1, Q07560); lipase Cldp1 (CENPK1137D_3078, N1P9W4); transacylase Taz1p (CENPK1137D_1833, N1NWI7)

Metabolites:
(2E)-Hexadecenoyl-CoA; 1-MLCL(0:0/16:0/16:0/16:0); 1-palmitoylglycerol 3-phosphate; 2-MLCL(16:0/16:0/16:0/0:0); CDP-DG(16:0/16:0); CDP-DG(16:1(9Z)/24:0); CL(16:0/16:0/16:1(9Z)/24:0); Coenzyme A; Cytidine monophosphate; Cytidine triphosphate; Glycerol 3-phosphate; Glycerone phosphate; Hydrogen Ion; NADP; NADPH; PA(16:0/16:0); PG(16:0/16:0); PGP(16:0/16:0); Palmityl-CoA; Phosphate; Pyrophosphate; Water

Pathway: Cardiolipin Biosynthesis CL(16:0/16:0/16:1(9Z)/24:0) (SMP0011577, PW012435)